AGORA2 Bacillus cereus HuA3 9: Glycerophospholipid metabolism (part 2 of 2)
Organism: Bacillus cereus HuA3 9
202 reactions and 86 genes.

reaction | equation | compartment | EC | gene rule | PMID
isotetradecanoyl-CDPdiacylglycerolsn-glycerol-3-phosphate 3-phosphatidyltransferase | CDP-1,2-diisotetradecanoylglycerol (12-methyl-tridecanoyl, iso-C14) + Glycerol 3-phosphate -> CMP + proton + Phosphatidylglycerophosphate (12-methyltridecanoyl, iso-C14) | cytosol | 2.7.8.5 | IGA_RS21765 or WP_002014596.1 | -
isotetradecanoyl-Phosphatidylglycerophosphate phosphohydrolase | Water + Phosphatidylglycerophosphate (12-methyltridecanoyl, iso-C14) -> Phosphatidylglycerol (12-methyltridecanoyl, iso-C14) + hydrogenphosphate | cytosol | 3.1.3.27 | WP_002068093.1 or (IGA_RS00335 or IGA_RS16940 or WP_016094107.1 or IGA_RS04960 or WP_016094511.1) | -
isotetradecanoyl-CDPdiacylglycerol-serine O-phosphatidyltransferase | CDP-1,2-diisotetradecanoylglycerol (12-methyl-tridecanoyl, iso-C14) + L-serine -> CMP + proton + Phosphatidylserine (12-methyl-tridecanoyl, iso-C14) | cytosol | 2.7.8.8 | WP_002161647.1 or WP_002011698.1 or IGA_RS04300 or IGA_RS12745 | -
isotetradecanoyl-phosphatidylserine decarboxylase | proton + Phosphatidylserine (12-methyl-tridecanoyl, iso-C14) -> Carbon dioxide + Phosphatidylethanolamine (12-methyl-tridecanoyl, iso-C14) | cytosol | 4.1.1.65 | IGA_RS18930 or WP_016096096.1 | -
isopentadecanoyl-glycerol-3-phosphate O-acyltransferase | Glycerol 3-phosphate + proton + fa3coa,Iso-C15:0 CoA Isopentadecanoyl-CoA -> 1-isopentadecanoyl-sn-glycerol 3-phosphate (13-methyl-tetradecanoyl, iso-C15) + Coenzyme A | cytosol | 2.3.1.15 | (WP_016095320.1 or WP_002066645.1) or (IGA_RS21415 and IGA_RS22960) | -
isopentadecanoyl-1-acylglycerol-3-phosphate O-acyltransferase | 1-isopentadecanoyl-sn-glycerol 3-phosphate (13-methyl-tetradecanoyl, iso-C15) + fa3coa,Iso-C15:0 CoA Isopentadecanoyl-CoA -> Coenzyme A + proton + 1,2-diisopentadecanoyl-sn-glycerol 3-phosphate (13-methyl-tetradecanoyl, iso-C15) | cytosol | 2.3.1.51 | IGA_RS09550 or WP_002065190.1 or IGA_RS00620 or WP_002063482.1 | -
isopentadecanoyl-phosphatidate cytidylyltransferase | CTP + proton + 1,2-diisopentadecanoyl-sn-glycerol 3-phosphate (13-methyl-tetradecanoyl, iso-C15) -> CDP-1,2-diisopentadecanoylglycerol (13-methyl-tetradecanoyl, iso-C15) + Diphosphate | cytosol | 2.7.7.41 | WP_002088171.1 or IGA_RS21570 | -
isopentadecanoyl-CDPdiacylglycerolsn-glycerol-3-phosphate 3-phosphatidyltransferase | CDP-1,2-diisopentadecanoylglycerol (13-methyl-tetradecanoyl, iso-C15) + Glycerol 3-phosphate -> CMP + proton + Phosphatidylglycerophosphate (13-methyltetradecanoyl, iso-C15) | cytosol | 2.7.8.5 | IGA_RS21765 or WP_002014596.1 | -
isopentadecanoyl-Phosphatidylglycerophosphate phosphohydrolase | Water + Phosphatidylglycerophosphate (13-methyltetradecanoyl, iso-C15) -> Phosphatidylglycerol (13-methyltetradecanoyl, iso-C15) + hydrogenphosphate | cytosol | 3.1.3.27 | WP_002068093.1 or (IGA_RS00335 or WP_016094107.1 or IGA_RS16940 or WP_016094511.1 or IGA_RS04960) | -
isopentadecanoyl-CDPdiacylglycerol-serine O-phosphatidyltransferase | CDP-1,2-diisopentadecanoylglycerol (13-methyl-tetradecanoyl, iso-C15) + L-serine -> CMP + proton + Phosphatidylserine (13-methyl-tetradecanoyl, iso-C15) | cytosol | 2.7.8.8 | IGA_RS04300 or IGA_RS12745 or WP_002011698.1 or WP_002161647.1 | -
isopentadecanoyl-phosphatidylserine decarboxylase | proton + Phosphatidylserine (13-methyl-tetradecanoyl, iso-C15) -> Carbon dioxide + Phosphatidylethanolamine (13-methyl-tetradecanoyl, iso-C15) | cytosol | 4.1.1.65 | WP_016096096.1 or IGA_RS18930 | -
isohexadecanoyl-glycerol-3-phosphate O-acyltransferase | Glycerol 3-phosphate + proton + fa6coa,Iso-C16:0 CoA Isohexadecanoyl-CoA -> 1-isohexadecanoyl-sn-glycerol 3-phosphate (14-methyl-pentadecanoyl, iso-C16) + Coenzyme A | cytosol | 2.3.1.15 | (WP_016095320.1 or WP_002066645.1) or (IGA_RS22960 and IGA_RS21415) | -
isohexadecanoyl-1-acylglycerol-3-phosphate O-acyltransferase | 1-isohexadecanoyl-sn-glycerol 3-phosphate (14-methyl-pentadecanoyl, iso-C16) + fa6coa,Iso-C16:0 CoA Isohexadecanoyl-CoA -> Coenzyme A + proton + 1,2-diisohexadecanoyl-sn-glycerol 3-phosphate (14-methyl-pentadecanoyl, iso-C16) | cytosol | 2.3.1.51 | IGA_RS09550 or WP_002063482.1 or WP_002065190.1 or IGA_RS00620 | -
isohexadecanoyl-phosphatidate cytidylyltransferase | CTP + proton + 1,2-diisohexadecanoyl-sn-glycerol 3-phosphate (14-methyl-pentadecanoyl, iso-C16) -> CDP-1,2-diisohexadecanoylglycerol (14-methyl-pentadecanoyl, iso-C16) + Diphosphate | cytosol | 2.7.7.41 | IGA_RS21570 or WP_002088171.1 | -
isohexadecanoyl-CDPdiacylglycerolsn-glycerol-3-phosphate 3-phosphatidyltransferase | CDP-1,2-diisohexadecanoylglycerol (14-methyl-pentadecanoyl, iso-C16) + Glycerol 3-phosphate -> CMP + proton + Phosphatidylglycerophosphate (14-methylpentadecanoyl, iso-C16) | cytosol | 2.7.8.5 | IGA_RS21765 or WP_002014596.1 | -
isohexadecanoyl-Phosphatidylglycerophosphate phosphohydrolase | Water + Phosphatidylglycerophosphate (14-methylpentadecanoyl, iso-C16) -> Phosphatidylglycerol (14-methylpentadecanoyl, iso-C16) + hydrogenphosphate | cytosol | 3.1.3.27 | WP_002068093.1 or (IGA_RS00335 or IGA_RS16940 or WP_016094107.1 or IGA_RS04960 or WP_016094511.1) | -
isohexadecanoyl-CDPdiacylglycerol-serine O-phosphatidyltransferase | CDP-1,2-diisohexadecanoylglycerol (14-methyl-pentadecanoyl, iso-C16) + L-serine -> CMP + proton + Phosphatidylserine (14-methyl-pentadecanoyl, iso-C16) | cytosol | 2.7.8.8 | WP_002161647.1 or IGA_RS04300 or IGA_RS12745 or WP_002011698.1 | -
isohexadecanoyl-phosphatidylserine decarboxylase | proton + Phosphatidylserine (14-methyl-pentadecanoyl, iso-C16) -> Carbon dioxide + Phosphatidylethanolamine (14-methyl-pentadecanoyl, iso-C16) | cytosol | 4.1.1.65 | IGA_RS18930 or WP_016096096.1 | -
isoheptadecanoyl-glycerol-3-phosphate O-acyltransferase | Glycerol 3-phosphate + fa11coa, Iso-C17:0 CoA Isoheptadecanoyl-CoA -> 1-isoheptadecanoyl-sn-glycerol 3-phosphate (15-methyl-hexadecanoyl, iso-C17) + Coenzyme A | cytosol | 2.3.1.15 | (WP_002066645.1 or WP_016095320.1) or (IGA_RS22960 and IGA_RS21415) | -
isoheptadecanoyl-1-acylglycerol-3-phosphate O-acyltransferase | 1-isoheptadecanoyl-sn-glycerol 3-phosphate (15-methyl-hexadecanoyl, iso-C17) + fa11coa, Iso-C17:0 CoA Isoheptadecanoyl-CoA -> Coenzyme A + 1,2-diisoheptadecanoyl-sn-glycerol 3-phosphate (15-methyl-hexadecanoyl, iso-C17) | cytosol | 2.3.1.51 | WP_002063482.1 or WP_002065190.1 or IGA_RS00620 or IGA_RS09550 | -
isoheptadecanoyl-phosphatidate cytidylyltransferase | CTP + proton + 1,2-diisoheptadecanoyl-sn-glycerol 3-phosphate (15-methyl-hexadecanoyl, iso-C17) -> CDP-1,2-diisoheptadecanoylglycerol (15-methyl-hexadecanoyl, iso-C17) + Diphosphate | cytosol | 2.7.7.41 | WP_002088171.1 or IGA_RS21570 | -
isoheptadecanoyl-CDPdiacylglycerolsn-glycerol-3-phosphate 3-phosphatidyltransferase | CDP-1,2-diisoheptadecanoylglycerol (15-methyl-hexadecanoyl, iso-C17) + Glycerol 3-phosphate -> CMP + proton + Phosphatidylglycerophosphate (15-methyl-hexadecanoyl, iso-C17) | cytosol | 2.7.8.5 | IGA_RS21765 or WP_002014596.1 | -
isoheptadecanoyl-Phosphatidylglycerophosphate phosphohydrolase | Water + Phosphatidylglycerophosphate (15-methyl-hexadecanoyl, iso-C17) -> Phosphatidylglycerol (15-methyl-hexadecanoyl, iso-C17) + hydrogenphosphate | cytosol | 3.1.3.27 | WP_002068093.1 or (WP_016094511.1 or IGA_RS04960 or WP_016094107.1 or IGA_RS16940 or IGA_RS00335) | -
isoheptadecanoyl-CDPdiacylglycerol-serine O-phosphatidyltransferase | CDP-1,2-diisoheptadecanoylglycerol (15-methyl-hexadecanoyl, iso-C17) + L-serine -> CMP + proton + Phosphatidylserine (15-methyl-hexadecanoyl, iso-C17) | cytosol | 2.7.8.8 | WP_002011698.1 or IGA_RS04300 or IGA_RS12745 or WP_002161647.1 | -
isoheptadecanoyl-phosphatidylserine decarboxylase | proton + Phosphatidylserine (15-methyl-hexadecanoyl, iso-C17) -> Carbon dioxide + Phosphatidylethanolamine (15-methyl-hexadecanoyl, iso-C17) | cytosol | 4.1.1.65 | WP_016096096.1 or IGA_RS18930 | -
isoheptadecanoyl-phosphatidic acid phosphatase | Water + 1,2-diisoheptadecanoyl-sn-glycerol 3-phosphate (15-methyl-hexadecanoyl, iso-C17) -> 1,2-Diisoheptadecanoyl-sn-glycerol + hydrogenphosphate | cytosol | 3.1.3.4 | - | -
isoheptadecanoyl-Diacylglycerol kinase | 1,2-Diisoheptadecanoyl-sn-glycerol + ATP -> ADP + proton + 1,2-diisoheptadecanoyl-sn-glycerol 3-phosphate (15-methyl-hexadecanoyl, iso-C17) | cytosol | 2.7.1.107 | WP_002010051.1 or IGA_RS19110 or WP_002063784.1 or WP_002088673.1 | -
glycerol-3-phosphate cytidylyltransferase | CTP + Glycerol 3-phosphate + proton -> CDPglycerol + Diphosphate | cytosol | 2.7.7.39 | - | -
Glycerol-3-Phosphate Dehydrogenase (NAD) | Glycerol 3-phosphate + Nicotinamide adenine dinucleotide <-> Dihydroxyacetone phosphate + proton + Nicotinamide adenine dinucleotide - reduced | cytosol | 1.1.1.94 | IGA_RS03855 or IGA_RS03855 | -
Alkaline Phosphatase | Dihydroxyacetone phosphate + Water -> glycerone + hydrogenphosphate | cytosol | 3.1.3.1 | IGA_RS18900 or WP_016094720.1 or WP_002067306.1 or WP_016097024.1 or IGA_RS26425 or WP_016094564.1 or WP_016095913.1 or WP_016096647.1 or WP_016096584.1 | -
Acyl-CoA:glycerone-phosphate O-acyltransferase | Acyl coenzyme A + Dihydroxyacetone phosphate <-> 1-acylglycerone 3-phosphate(2-) + Coenzyme A + proton | cytosol | - | IGA_RS23975 or WP_016096460.1 | -
glycerol-3-phosphate dehydrogenase (NADP) | Glycerol 3-phosphate + Nicotinamide adenine dinucleotide phosphate -> Dihydroxyacetone phosphate + proton + Nicotinamide adenine dinucleotide phosphate - reduced | cytosol | 1.1.1.94 | IGA_RS03855 or IGA_RS03855 | -
glycerol-3-phosphate dehydrogenase (ubiquinone-8) | Glycerol 3-phosphate + Ubiquinone-8 -> Dihydroxyacetone phosphate + Ubiquinol-8 | cytosol | 1.1.99.5 | WP_016094452.1 or WP_016094610.1 | -
glycerol-3-phosphate dehydrogenase (menaquinone-8) | Glycerol 3-phosphate + Menaquinone 8 -> Dihydroxyacetone phosphate + Menaquinol 8 | cytosol | 1.1.99.5 | IGA_RS06130 | -
glycerol-3-phosphate dehydrogenase (demethylmenaquinone-8) | 2-Demethylmenaquinone 8 + Glycerol 3-phosphate -> 2-Demethylmenaquinol 8 + Dihydroxyacetone phosphate | cytosol | 1.1.99.5 | IGA_RS06130 | -
glycerol 3 phosphate dehydrogenase FAD irreversible | Flavin adenine dinucleotide oxidized + Glycerol 3-phosphate -> Dihydroxyacetone phosphate + Flavin adenine dinucleotide reduced | cytosol | - | IGA_RS06130 or (WP_016094610.1 or WP_016094452.1) | -
Phosphatidylserine syntase (n-C14:0) | CDP-1,2-ditetradecanoylglycerol + L-serine -> CMP + proton + phosphatidylserine (ditetradecanoyl, n-C14:0) | cytosol | 2.7.8.8 | WP_002011698.1 or IGA_RS04300 or IGA_RS12745 or WP_002161647.1 | -
Phosphatidylserine decarboxylase (n-C14:0) | proton + phosphatidylserine (ditetradecanoyl, n-C14:0) -> Carbon dioxide + phosphatidylethanolamine (ditetradecanoyl, n-C14:0) | cytosol | 4.1.1.65 | WP_016096096.1 or IGA_RS18930 | -
anteisopentadecanoyl-UDP-glucosyltransferase (monoglucosyl) | 1,2-Dianteisopentadecanoyl-sn-glycerol + UDPglucose <-> proton + Monoglucosyl-1,2 dianteisopentadecanoylglycerol + UDP | cytosol | - | IGA_RS29120 | -
anteisopentadecanoyl-UDP-glucosyltransferase (diglucosyl) | Monoglucosyl-1,2 dianteisopentadecanoylglycerol + UDPglucose <-> Diglucosyl-1,2 dianteisopentadecanoylglycerol + proton + UDP | cytosol | - | IGA_RS29120 | -
apolipoprotein N acyl transferase | Acetyl-CoA + Water + 2,3,4,5-Tetrahydrodipicolinate <-> N Acetyl L 2 amino 6 oxopimelate + Coenzyme A | cytosol | 2.3.1.- | 1053205.3.3440.peg | -
6-carboxyhexanoate-CoA ligase | ATP + Coenzyme A + Pimelate -> AMP + Pimeloyl-CoA + Diphosphate | cytosol | 6.2.1.14 | - | -
CTP:D-fructose-6-phosphate 1-phosphotransferase | CTP + D-Fructose 6-phosphate <-> CDP + D-Fructose 1,6-bisphosphate + proton | cytosol | - | IGA_RS11150 or IGA_RS07950 or WP_002009621.1 or IGA_RS11155 | -
1,2-Diacyl-3-beta-D-galactosyl-sn-glycerol acylhydrolase | D-Galactosyldiacylglycerol + 2 Water <-> Galactosylglycerol + 2 R total + 2 proton | cytosol | - | IGA_RS13460 | -
diacylglycerol kinase (n-C12:0) | 1,2-Diacyl-sn-glycerol (didodecanoyl, n-C12:0) + ATP -> ADP + proton + 1,2-didodecanoyl-sn-glycerol 3-phosphate | cytosol | 2.7.1.107 | WP_002063784.1 or WP_002088673.1 or IGA_RS19110 or WP_002010051.1 | -
diacylglycerol kinase (n-C14:0) | 1,2-Diacyl-sn-glycerol (ditetradecanoyl, n-C14:0) + ATP -> ADP + proton + 1,2-ditetradecanoyl-sn-glycerol 3-phosphate | cytosol | 2.7.1.107 | WP_002010051.1 or WP_002063784.1 or IGA_RS19110 or WP_002088673.1 | -
diacylglycerol kinase (n-C14:1) | 1,2-Diacyl-sn-glycerol (ditetradec-7-enoyl, n-C14:1) + ATP -> ADP + proton + 1,2-ditetradec-7-enoyl-sn-glycerol 3-phosphate | cytosol | 2.7.1.107 | WP_002063784.1 or IGA_RS19110 or WP_002088673.1 or WP_002010051.1 | -
diacylglycerol kinase (n-C16:0) | 1,2-Diacyl-sn-glycerol (dihexadecanoyl, n-C16:0) + ATP -> ADP + proton + 1,2-dihexadecanoyl-sn-glycerol 3-phosphate | cytosol | 2.7.1.107 | WP_002063784.1 or WP_002088673.1 or IGA_RS19110 or WP_002010051.1 | -
diacylglycerol kinase (n-C16:1) | 1,2-Diacyl-sn-glycerol (dihexadec-9-enoyl, n-C16:1) + ATP -> ADP + proton + 1,2-dihexadec-9-enoyl-sn-glycerol 3-phosphate | cytosol | 2.7.1.107 | WP_002010051.1 or IGA_RS19110 or WP_002063784.1 or WP_002088673.1 | -
diacylglycerol kinase (n-C18:1) | 1,2-Diacyl-sn-glycerol (dioctadec-11-enoyl, n-C18:1) + ATP -> ADP + proton + 1,2-dioctadec-11-enoyl-sn-glycerol 3-phosphate | cytosol | 2.7.1.107 | WP_002088673.1 or WP_002063784.1 or IGA_RS19110 or WP_002010051.1 | -
Ethanolamine-Phosphate Cytidylyltransferase | (2-Aminoethyl)phosphonate + CTP + proton -> CMP-2-aminoethylphosphonate + Diphosphate | cytosol | 2.7.7.14 | IGA_RS18960 | -
Glycerophosphodiester Phosphodiesterase (Glycerophosphocholine) | sn-Glycero-3-phosphocholine + Water -> Choline + Glycerol 3-phosphate + proton | cytosol | 3.1.4.2, 3.1.4.46 | (IGA_RS24130 or WP_016095460.1 or WP_016097199.1 or IGA_RS30350 or IGA_RS19780) or IGA_RS12950 | -
Choline dehydrogenase (NADP) | Choline + Nicotinamide adenine dinucleotide phosphate <-> betaine aldehyde + proton + Nicotinamide adenine dinucleotide phosphate - reduced | cytosol | - | IGA_RS00515 or WP_033707615.1 or IGA_RS18785 or IGA_RS13015 or WP_016094732.1 or WP_002065668.1 | -
Phosphatidylcholine:Sterol O-Acyltransferase | cholesterol + Phosphatidylcholine -> lysophosphatidylcholine + cholesterol ester | cytosol | 2.3.1.43 | WP_016096147.1 or IGA_RS20055 or WP_016097211.1 | -
Lysolecithin 2,3-acylmutase | 2-Acyl-Sn-Glycero-3-Phosphocholine <-> lysophosphatidylcholine | cytosol | - | IGA_RS09365 or WP_016095092.1 | -
Lysoplasmalogen Ethanolamine Phosphohydrolase | 1-(1-Alkenyl)-Sn-Glycero-3-Phosphoethanolamine + Water -> 1-(1-Alkenyl)-Sn-Glycerol + O-phosphonatoethanaminium(1-) + proton | cytosol | 3.1.4.38 | WP_016097236.1 | -
Phosphoethanolamine Cytidyltransferase | CTP + O-phosphonatoethanaminium(1-) + proton -> CDP-ethanolamine(1-) + Diphosphate | cytosol | 2.7.7.14 | IGA_RS18960 | -
Alkyl Acylglycerol Phosphoethanolamine Transferase | 1-alkyl 2-acylglycerol + CDP-ethanolamine(1-) + proton -> 1-alkyl 2-acylglycerol 3-phosphoethanolamine + CMP + Water | cytosol | - | WP_002014738.1 or IGA_RS21105 | -
anteisopentadecanoyl-Diacylglycerol kinase | 1,2-Dianteisopentadecanoyl-sn-glycerol + ATP -> ADP + proton + 1,2-dianteisopentadecanoyl-sn-glycerol 3-phosphate (12-methyl-tetradecanoyl, anteiso-C15) | cytosol | 2.7.1.107 | IGA_RS19110 or WP_002063784.1 or WP_002088673.1 or WP_002010051.1 | -
isohexadecanoyl-Diacylglycerol kinase | 1,2-Diisohexadecanoyl-sn-glycerol + ATP -> ADP + proton + 1,2-diisohexadecanoyl-sn-glycerol 3-phosphate (14-methyl-pentadecanoyl, iso-C16) | cytosol | 2.7.1.107 | WP_002088673.1 or WP_002063784.1 or IGA_RS19110 or WP_002010051.1 | -
isopentadecanoyl-Diacylglycerol kinase | 1,2-Diisopentadecanoyl-sn-glycerol + ATP -> ADP + proton + 1,2-diisopentadecanoyl-sn-glycerol 3-phosphate (13-methyl-tetradecanoyl, iso-C15) | cytosol | 2.7.1.107 | WP_002063784.1 or WP_002088673.1 or IGA_RS19110 or WP_002010051.1 | -
isotetradecanoyl-Diacylglycerol kinase | 1,2-Diisotetradecanoyl-sn-glycerol + ATP -> ADP + proton + 1,2-diisotetradecanoyl-sn-glycerol 3-phosphate (12-methyl-tridecanoyl, iso-C14) | cytosol | 2.7.1.107 | IGA_RS19110 or WP_002063784.1 or WP_002088673.1 or WP_002010051.1 | -
Lysophospholipase L1 (2-acylglycerophosphoethanolamine, n-C12:0) | 1-Acyl-sn-glycero-3-phosphoethanolamine (n-C12:0) + Water -> laurate + sn-Glycero-3-phosphoethanolamine + proton | cytosol | 3.1.1.5 | (IGA_RS16950 or IGA_RS02285) or (WP_016094296.1 or WP_016095951.1) | -
Glycerophosphodiester phosphodiesterase (Glycerophosphoethanolamine) | sn-Glycero-3-phosphoethanolamine + Water -> Ethanolamine + Glycerol 3-phosphate + proton | cytosol | 3.1.4.46 | (IGA_RS19780 or IGA_RS30350 or WP_016097199.1 or WP_016095460.1 or IGA_RS24130) or IGA_RS12950 | -
Lysophospholipase L1 (2-acylglycerophosphoethanolamine, n-C14:0) | 1-Acyl-sn-glycero-3-phosphoethanolamine (n-C14:0) + Water -> sn-Glycero-3-phosphoethanolamine + proton + tetradecanoate (n-C14:0) | cytosol | 3.1.1.5 | (IGA_RS16950 or IGA_RS02285) or (WP_016094296.1 or WP_016095951.1) | -
Lysophospholipase L1 (2-acylglycerophosphoethanolamine, n-C14:1) | 1-Acyl-sn-glycero-3-phosphoethanolamine (n-C14:1) + Water -> sn-Glycero-3-phosphoethanolamine + proton + tetradecenoate (n-C14:1) | cytosol | 3.1.1.5 | (IGA_RS16950 or IGA_RS02285) or (WP_016095951.1 or WP_016094296.1) | -
Lysophospholipase L1 (2-acylglycerophosphoethanolamine, n-C16:0) | 1-Acyl-sn-glycero-3-phosphoethanolamine (n-C16:0) + Water -> sn-Glycero-3-phosphoethanolamine + proton + Hexadecanoate (n-C16:0) | cytosol | 3.1.1.5 | (IGA_RS02285 or IGA_RS16950) or (WP_016094296.1 or WP_016095951.1) | -
Lysophospholipase L1 (2-acylglycerophosphoethanolamine, n-C16:1) | 1-Acyl-sn-glycero-3-phosphoethanolamine (n-C16:1) + Water -> sn-Glycero-3-phosphoethanolamine + proton + Hexadecenoate (n-C16:1) | cytosol | 3.1.1.5 | (IGA_RS02285 or IGA_RS16950) or (WP_016094296.1 or WP_016095951.1) | -
Lysophospholipase L1 (2-acylglycerophosphoethanolamine, n-C18:0) | 1-Acyl-sn-glycero-3-phosphoethanolamine (n-C18:0) + Water -> sn-Glycero-3-phosphoethanolamine + proton + octadecanoate (n-C18:0) | cytosol | 3.1.1.5 | (IGA_RS16950 or IGA_RS02285) or (WP_016094296.1 or WP_016095951.1) | -
Lysophospholipase L1 (2-acylglycerophosphoethanolamine, n-C18:1) | 1-Acyl-sn-glycero-3-phosphoethanolamine (n-C18:1) + Water -> sn-Glycero-3-phosphoethanolamine + proton + octadecenoate (n-C18:1) | cytosol | 3.1.1.5 | (IGA_RS16950 or IGA_RS02285) or (WP_016094296.1 or WP_016095951.1) | -
Lysophospholipase L1 (2-acylglycerophosphoglycerol, n-C12:0) | 1-Acyl-sn-glycero-3-phosphoglycerol (n-C12:0) + Water -> laurate + Glycerophosphoglycerol + proton | cytosol | 3.1.1.5 | (IGA_RS02285 or IGA_RS16950) or (WP_016094296.1 or WP_016095951.1) | -
Glycerophosphodiester phosphodiesterase (Glycerophosphoglycerol) | Glycerophosphoglycerol + Water -> Glycerol 3-phosphate + Glycerol + proton | cytosol | 3.1.4.46 | (IGA_RS24130 or WP_016095460.1 or WP_016097199.1 or IGA_RS30350 or IGA_RS19780) or IGA_RS12950 | -
Lysophospholipase L1 (2-acylglycerophosphoglycerol, n-C14:0) | 1-Acyl-sn-glycero-3-phosphoglycerol (n-C14:0) + Water -> Glycerophosphoglycerol + proton + tetradecanoate (n-C14:0) | cytosol | 3.1.1.5 | (IGA_RS02285 or IGA_RS16950) or (WP_016094296.1 or WP_016095951.1) | -
Lysophospholipase L1 (2-acylglycerophosphoglycerol, n-C14:1) | 1-Acyl-sn-glycero-3-phosphoglycerol (n-C14:1) + Water -> Glycerophosphoglycerol + proton + tetradecenoate (n-C14:1) | cytosol | 3.1.1.5 | (IGA_RS16950 or IGA_RS02285) or (WP_016095951.1 or WP_016094296.1) | -
Lysophospholipase L1 (2-acylglycerophosphoglycerol, n-C16:0) | 1-Acyl-sn-glycero-3-phosphoglycerol (n-C16:0) + Water -> Glycerophosphoglycerol + proton + Hexadecanoate (n-C16:0) | cytosol | 3.1.1.5 | (IGA_RS02285 or IGA_RS16950) or (WP_016095951.1 or WP_016094296.1) | -
Lysophospholipase L1 (2-acylglycerophosphoglycerol, n-C16:1) | 1-Acyl-sn-glycero-3-phosphoglycerol (n-C16:1) + Water -> Glycerophosphoglycerol + proton + Hexadecenoate (n-C16:1) | cytosol | 3.1.1.5 | (IGA_RS02285 or IGA_RS16950) or (WP_016094296.1 or WP_016095951.1) | -
Lysophospholipase L1 (2-acylglycerophosphoglycerol, n-C18:0) | 1-Acyl-sn-glycero-3-phosphoglycerol (n-C18:0) + Water -> Glycerophosphoglycerol + proton + octadecanoate (n-C18:0) | cytosol | 3.1.1.5 | (IGA_RS02285 or IGA_RS16950) or (WP_016094296.1 or WP_016095951.1) | -
Lysophospholipase L1 (2-acylglycerophosphoglycerol, n-C18:1) | 1-Acyl-sn-glycero-3-phosphoglycerol (n-C18:1) + Water -> Glycerophosphoglycerol + proton + octadecenoate (n-C18:1) | cytosol | 3.1.1.5 | (IGA_RS02285 or IGA_RS16950) or (WP_016095951.1 or WP_016094296.1) | -
Lysophospholipase L2 (2-acylglycerophosphotidate, n-C12:0) | 2-dodecanoyl-sn-glycerol 3-phosphate + Water -> laurate + Glycerol 3-phosphate + 2 proton | cytosol | 3.1.1.5 | (IGA_RS02285 or IGA_RS16950) or (WP_016094296.1 or WP_016095951.1) | -
Lysophospholipase L2 (2-acylglycerophosphotidate, n-C14:0) | 2-tetradecanoyl-sn-glycerol 3-phosphate + Water -> Glycerol 3-phosphate + 2 proton + tetradecanoate (n-C14:0) | cytosol | 3.1.1.5 | (IGA_RS02285 or IGA_RS16950) or (WP_016095951.1 or WP_016094296.1) | -
Lysophospholipase L2 (2-acylglycerophosphotidate, n-C14:1) | 2-tetradec-7-enoyl-sn-glycerol 3-phosphate + Water -> Glycerol 3-phosphate + 2 proton + tetradecenoate (n-C14:1) | cytosol | 3.1.1.5 | (IGA_RS16950 or IGA_RS02285) or (WP_016094296.1 or WP_016095951.1) | -
Lysophospholipase L2 (2-acylglycerophosphotidate, n-C16:0) | 2-hexadecanoyl-sn-glycerol 3-phosphate + Water -> Glycerol 3-phosphate + 2 proton + Hexadecanoate (n-C16:0) | cytosol | 3.1.1.5 | (IGA_RS16950 or IGA_RS02285) or (WP_016095951.1 or WP_016094296.1) | -
Lysophospholipase L2 (2-acylglycerophosphotidate, n-C16:1) | 2-hexadec-9-enoyl-sn-glycerol 3-phosphate + Water -> Glycerol 3-phosphate + 2 proton + Hexadecenoate (n-C16:1) | cytosol | 3.1.1.5 | (IGA_RS02285 or IGA_RS16950) or (WP_016094296.1 or WP_016095951.1) | -
Lysophospholipase L2 (2-acylglycerophosphotidate, n-C18:0) | 2-octadecanoyl-sn-glycerol 3-phosphate + Water -> Glycerol 3-phosphate + 2 proton + octadecanoate (n-C18:0) | cytosol | 3.1.1.5 | (IGA_RS02285 or IGA_RS16950) or (WP_016095951.1 or WP_016094296.1) | -
Lysophospholipase L2 (2-acylglycerophosphotidate, n-C18:1) | 2-octadec-11-enoyl-sn-glycerol 3-phosphate + Water -> Glycerol 3-phosphate + 2 proton + octadecenoate (n-C18:1) | cytosol | 3.1.1.5 | (IGA_RS02285 or IGA_RS16950) or (WP_016095951.1 or WP_016094296.1) | -
Lysophospholipase L2 (2-acylglycerophosphoethanolamine, n-C12:0) | 2-Acyl-sn-glycero-3-phosphoethanolamine (n-C12:0) + Water -> laurate + sn-Glycero-3-phosphoethanolamine + proton | cytosol | 3.1.1.5 | (IGA_RS02285 or IGA_RS16950) or (WP_016094296.1 or WP_016095951.1) | -
Lysophospholipase L2 (2-acylglycerophosphoethanolamine, n-C14:0) | 2-Acyl-sn-glycero-3-phosphoethanolamine (n-C14:0) + Water -> sn-Glycero-3-phosphoethanolamine + proton + tetradecanoate (n-C14:0) | cytosol | 3.1.1.5 | (IGA_RS16950 or IGA_RS02285) or (WP_016095951.1 or WP_016094296.1) | -
Lysophospholipase L2 (2-acylglycerophosphoethanolamine, n-C14:1) | 2-Acyl-sn-glycero-3-phosphoethanolamine (n-C14:1) + Water -> sn-Glycero-3-phosphoethanolamine + proton + tetradecenoate (n-C14:1) | cytosol | 3.1.1.5 | (IGA_RS02285 or IGA_RS16950) or (WP_016095951.1 or WP_016094296.1) | -
Lysophospholipase L2 (2-acylglycerophosphoethanolamine, n-C16:0) | 2-Acyl-sn-glycero-3-phosphoethanolamine (n-C16:0) + Water -> sn-Glycero-3-phosphoethanolamine + proton + Hexadecanoate (n-C16:0) | cytosol | 3.1.1.5 | (IGA_RS16950 or IGA_RS02285) or (WP_016094296.1 or WP_016095951.1) | -
Lysophospholipase L2 (2-acylglycerophosphoethanolamine, n-C16:1) | 2-Acyl-sn-glycero-3-phosphoethanolamine (n-C16:1) + Water -> sn-Glycero-3-phosphoethanolamine + proton + Hexadecenoate (n-C16:1) | cytosol | 3.1.1.5 | (IGA_RS02285 or IGA_RS16950) or (WP_016095951.1 or WP_016094296.1) | -
Lysophospholipase L2 (2-acylglycerophosphoethanolamine, n-C18:0) | 2-Acyl-sn-glycero-3-phosphoethanolamine (n-C18:0) + Water -> sn-Glycero-3-phosphoethanolamine + proton + octadecanoate (n-C18:0) | cytosol | 3.1.1.5 | (IGA_RS16950 or IGA_RS02285) or (WP_016095951.1 or WP_016094296.1) | -
Lysophospholipase L2 (2-acylglycerophosphoethanolamine, n-C18:1) | 2-Acyl-sn-glycero-3-phosphoethanolamine (n-C18:1) + Water -> sn-Glycero-3-phosphoethanolamine + proton + octadecenoate (n-C18:1) | cytosol | 3.1.1.5 | (IGA_RS16950 or IGA_RS02285) or (WP_016095951.1 or WP_016094296.1) | -
Lysophospholipase L2 (2-acylglycerophosphoglycerol, n-C12:0) | 2-Acyl-sn-glycero-3-phosphoglycerol (n-C12:0) + Water -> laurate + Glycerophosphoglycerol + proton | cytosol | 3.1.1.5 | (IGA_RS02285 or IGA_RS16950) or (WP_016095951.1 or WP_016094296.1) | -
Lysophospholipase L2 (2-acylglycerophosphoglycerol, n-C14:0) | 2-Acyl-sn-glycero-3-phosphoglycerol (n-C14:0) + Water -> Glycerophosphoglycerol + proton + tetradecanoate (n-C14:0) | cytosol | 3.1.1.5 | (IGA_RS16950 or IGA_RS02285) or (WP_016095951.1 or WP_016094296.1) | -
Lysophospholipase L2 (2-acylglycerophosphoglycerol, n-C14:1) | 2-Acyl-sn-glycero-3-phosphoglycerol (n-C14:1) + Water -> Glycerophosphoglycerol + proton + tetradecenoate (n-C14:1) | cytosol | 3.1.1.5 | (IGA_RS16950 or IGA_RS02285) or (WP_016094296.1 or WP_016095951.1) | -
Lysophospholipase L2 (2-acylglycerophosphoglycerol, n-C16:0) | 2-Acyl-sn-glycero-3-phosphoglycerol (n-C16:0) + Water -> Glycerophosphoglycerol + proton + Hexadecanoate (n-C16:0) | cytosol | 3.1.1.5 | (IGA_RS02285 or IGA_RS16950) or (WP_016094296.1 or WP_016095951.1) | -
Lysophospholipase L2 (2-acylglycerophosphoglycerol, n-C16:1) | 2-Acyl-sn-glycero-3-phosphoglycerol (n-C16:1) + Water -> Glycerophosphoglycerol + proton + Hexadecenoate (n-C16:1) | cytosol | 3.1.1.5 | (IGA_RS02285 or IGA_RS16950) or (WP_016095951.1 or WP_016094296.1) | -
Lysophospholipase L2 (2-acylglycerophosphoglycerol, n-C18:0) | 2-Acyl-sn-glycero-3-phosphoglycerol (n-C18:0) + Water -> Glycerophosphoglycerol + proton + octadecanoate (n-C18:0) | cytosol | 3.1.1.5 | (IGA_RS16950 or IGA_RS02285) or (WP_016094296.1 or WP_016095951.1) | -
Lysophospholipase L2 (2-acylglycerophosphoglycerol, n-C18:1) | 2-Acyl-sn-glycero-3-phosphoglycerol (n-C18:1) + Water -> Glycerophosphoglycerol + proton + octadecenoate (n-C18:1) | cytosol | 3.1.1.5 | (IGA_RS16950 or IGA_RS02285) or (WP_016095951.1 or WP_016094296.1) | -
CTP:N-methylethanolamine-phosphate cytidylyltransferase | N-methylethanolaminium phosphate(1-) + CTP + proton <-> CDP-N-methylethanolamine + Diphosphate | cytosol | - | WP_016095186.1 or IGA_RS10315 | -